A KEGG organism pathway
Organism: Clostridioides difficile R20291 (Prokaryotes > Bacteria > Clostridia > Clostridioides)
Projected from a reference pathway through KEGG orthologs, so not all of it need apply to this organism.

## Reactions
L-Selenocysteine => L-Alanine + Hydrogen selenide. L-Selenocysteine + Reduced acceptor <=> Hydrogen selenide + L-Alanine + Acceptor (R03599, EC 4.4.1.16). Catalysed by cysteine desulfurase / selenocysteine lyase: CDR20291_3530.
Hydrogen selenide => Selenophosphoric acid. ATP + Hydrogen selenide + H2O <=> AMP + Selenophosphoric acid + Orthophosphate (R03595, EC 2.7.9.3). Catalysed by selenide, water dikinase: selD (CDR20291_2388).
L-Seryl-tRNA(Sec) + Selenophosphoric acid => L-Selenocysteinyl-tRNA(Sec). L-Seryl-tRNA(Sec) + Selenophosphoric acid <=> L-Selenocysteinyl-tRNA(Sec) + Orthophosphate (R08219, EC 2.9.1.1). Catalysed by L-seryl-tRNA(Ser) seleniumtransferase: fdhA (CDR20291_2387), CDR20291_3501.
L-Selenocystathionine => Selenohomocysteine. L-Selenocystathionine + H2O <=> Selenohomocysteine + Ammonia + Pyruvate (R04941, EC 4.4.1.13). Catalysed by cysteine-S-conjugate beta-lyase: CDR20291_1850, CDR20291_2377, CDR20291_2584, CDR20291_2622, malY (CDR20291_2864), CDR20291_3263.
Selenohomocysteine => L-Selenomethionine. Selenohomocysteine + 5-Methyltetrahydropteroyltri-L-glutamate <=> L-Selenomethionine + Tetrahydropteroyltri-L-glutamate (R09365, EC 2.1.1.13). Catalysed by 5-methyltetrahydrofolate--homocysteine methyltransferase: CDR20291_3434.
L-Selenomethionine => Methaneselenol. L-Selenomethionine + H2O <=> Methaneselenol + Ammonia + 2-Oxobutanoate (R04770, EC 4.4.1.11). Catalysed by methionine-gamma-lyase: mdeA (CDR20291_3415).
L-Selenomethionine => Selenomethionyl-tRNA(Met). ATP + L-Selenomethionine + tRNA(Met) <=> AMP + Diphosphate + Selenomethionyl-tRNA(Met) (R04773, EC 6.1.1.10). Catalysed by methionyl-tRNA synthetase: metG (CDR20291_3375).
Selenite => Hydrogen selenide. Hydrogen selenide + 3 NADP+ + 3 H2O <=> Selenite + 3 NADPH + 5 H+ (R03596, EC 1.8.1.9). Catalysed by thioredoxin reductase (NADPH): trxB1 (CDR20291_1589), CDR20291_2024, trxB3 (CDR20291_2243).
Methylselenic acid => Methaneselenol. 2 NADPH + 2 H+ + Methylselenic acid <=> 2 NADP+ + 2 H2O + Methaneselenol (R09372, EC 1.8.1.9). Catalysed by thioredoxin reductase (NADPH): trxB1, CDR20291_2024, trxB3.

This pathway is Selenocompound metabolism - Clostridioides difficile R20291.
KEGG pathway cdl00450
Class: Metabolism > Metabolism of other amino acids
